1310.8 (emmamglass/PATHGENN): Chlorocyclohexane and chlorobenzene degradation
Organism: Streptococcus sobrinus
7 reactions and 4 genes.
The model file names no subsystems; reactions are grouped by the subsystem or pathway that their identifiers have in BiGG, VMH, KEGG or MetaCyc, so a group may be only a fragment of its pathway.
Gene identifiers with a prefix, such as llu:AKJ09_01258, appear to be sequence matches in KEGG and can belong to other species.

reaction | equation | compartment | EC | gene rule | PMID
rxn38509_c: 4-carboxymethylenebut-2-en-4-olide lactonohydrolase | trans-4-Carboxymethylenebut-2-en-4-olide + H2O ⇌ Maleylacetate + H+ | cytosol | 3.1.1.45 | llu:AKJ09_01258 | -
rxn38059_c: 4-Carboxymethylenebut-2-en-4-olide lactonohydrolase | 4-Carboxymethylenebut-2-en-4-olide + H2O ⇌ H+ + Maleylacetate | cytosol | 3.1.1.45 | llu:AKJ09_01258 | -
rxn04650_c: 4-carboxymethylenebut-2-en-4-olide lactonohydrolase | 2,5-Dichloro-carboxymethylenebut-2-en-4-olide + H2O → 2,5-Dichloro-4-oxohex-2-enedioate + H+ | cytosol | 3.1.1.45 | llu:AKJ09_01258 | -
rxn15998_c: 2,3,5-trichlorodienelactone lactonohydrolase | 2,3,5-Trichlorodienelactone + H2O → 2,3,5-Trichloromaleylacetate + H+ | cytosol | 3.1.1.45 | llu:AKJ09_01258 | -
rxn03800_c: Protoanemonin lactonohydrolase | Protoanemonin + H2O ⇌ cis-Acetylacrylate + H+ | cytosol | 3.1.1.45 | llu:AKJ09_01258 | -
rxn03599_c: Chloroacetic acid halidohydrolase | H2O + Chloroacetic acid ⇌ H+ + Cl- + Glycolate | cytosol | 3.8.1.2, 3.8.1.3 | cdj:BFC22_05355 | -
rxn03706_c: rxn03706 | 4-Chlorocatechol + O2 → 5-Chloro-2-hydroxymuconic semialdehyde + H+ | cytosol | 1.13.11.2 | vao:FA707_07715 or ssob:DK181_04800 | -

Genes: llu:AKJ09_01258, cdj:BFC22_05355, vao:FA707_07715, ssob:DK181_04800